One subsystem of Path2Models BMID000000142005, a genome-scale metabolic model of Myxococcus fulvus (strain ATCC BAA-855 / HW-1): 17 reactions and 29 genes.
The model assigns no subsystems; reactions are grouped by the KEGG pathway of their KEGG reaction, so a group may be only a fragment of its pathway. Arrows are two-way because the pipeline did not curate directions.

1. L-Glutamate:ammonia ligase (ADP-forming), EC 6.3.1.2
   H(+) + L-glutamine zwitterion + ADP + phosphate <=> NH4(+) + ATP + L-glutamate  (intracellular)
   Genes: LILAB_04155 or LILAB_35630 or MetaCyc_GJEO_824_MONOMER or MetaCyc_GJEO_7149_MONOMER

2. L-Glutamate:NADP+ oxidoreductase (transaminating), EC 1.4.1.13
   H(+) + 2-oxoglutarate + L-glutamine zwitterion + NADPH <=> NADP(+) + 2 L-glutamate  (intracellular)
   Genes: LILAB_27815 or LILAB_27820 or LILAB_06190 or LILAB_16925 or LILAB_24705 or LILAB_29765 or LILAB_07165 or LILAB_21465 or LILAB_27735 or MetaCyc_GJEO_5569_MONOMER or MetaCyc_GJEO_5570_MONOMER

3. L-glutamate:NAD+ oxidoreductase (transaminating), EC 1.4.1.14
   H(+) + NADH(2-) + 2-oxoglutarate + L-glutamine zwitterion <=> NAD(+) + 2 L-glutamate  (intracellular)
   Genes: LILAB_27815 or LILAB_27820 or LILAB_06190 or LILAB_16925 or LILAB_24705 or LILAB_29765 or LILAB_07165 or LILAB_21465 or LILAB_27735 or MetaCyc_GJEO_5569_MONOMER or MetaCyc_GJEO_5570_MONOMER

4. L-glutamate:NAD+ oxidoreductase (deaminating), EC 1.4.1.2, 1.4.1.3, 1.4.1.4
   H2O + NAD(+) + L-glutamate <=> H(+) + NADH(2-) + NH4(+) + 2-oxoglutarate  (intracellular)
   Genes: LILAB_16925 or LILAB_29765 or LILAB_06190 or LILAB_24705 or LILAB_27815 or LILAB_27820

5. L-Glutamate:NADP+ oxidoreductase (deaminating), EC 1.4.1.13, 1.4.1.2, 1.4.1.3, 1.4.1.4
   H2O + NADP(+) + L-glutamate <=> H(+) + NH4(+) + 2-oxoglutarate + NADPH  (intracellular)
   Genes: LILAB_16925 or LILAB_29765 or LILAB_06190 or LILAB_24705 or LILAB_27815 or LILAB_27820 or MetaCyc_GJEO_3371_MONOMER or MetaCyc_GJEO_5569_MONOMER or MetaCyc_GJEO_5570_MONOMER

6. L-glutamate:ferredoxin oxidoreductase (transaminating), EC 1.4.7.1
   2 H(+) + 2 reduced ferredoxin + 2-oxoglutarate + L-glutamine zwitterion <=> 2 oxidized ferredoxin + 2 L-glutamate  (intracellular)
   Genes: MetaCyc_GJEO_5569_MONOMER or MetaCyc_GJEO_5570_MONOMER

7. nitrite:ferredoxin oxidoreductase, EC 1.7.7.2
   nitrite + 2 oxidized ferredoxin + H2O <=> 2 reduced ferredoxin + nitrate  (intracellular)
   Genes: LILAB_35275 or MetaCyc_GJEO_7078_MONOMER

8. Ammonia:ferredoxin oxidoreductase, EC 1.7.7.1
   7 H(+) + nitrite + 6 reduced ferredoxin <=> NH4(+) + 6 oxidized ferredoxin + 2 H2O  (intracellular)
   Genes: LILAB_18775 or LILAB_18780 or LILAB_22500

9. ammonia:ferricytochrome-c oxidoreductase, EC 1.7.2.2
   6 H(+) + nitrite + 6 ferrocytochrome c <=> NH4(+) + 2 H2O + 6 ferricytochrome c  (intracellular)
   Genes: LILAB_18775 or LILAB_18780 or LILAB_22500

10. NIRBD-RXN.c, EC 1.6.6.-, 1.7.1.4
   5 H(+) + 3 NADH(2-) + nitrite <=> NH4(+) + 2 H2O + 3 NAD(+)  (intracellular)
   Genes: LILAB_22500 or LILAB_18775 or LILAB_18780

11. nitrite:NAD+ oxidoreductase, EC 1.17.3.2, 1.7.1.1, 1.7.1.2
   H(+) + NADH(2-) + nitrate <=> nitrite + H2O + NAD(+)  (intracellular)
   Genes: LILAB_35275

12. nitrite:acceptor oxidoreductase, EC 1.7.99.4
   nitrite + H2O + an oxidized electron acceptor <=> nitrate + AH2  (intracellular)
   Genes: LILAB_35275 or MetaCyc_GJEO_7078_MONOMER

13. nitrite:NADP+ oxidoreductase, EC 1.7.1.1, 1.7.1.2, 1.7.1.3
   H(+) + nitrate + NADPH <=> nitrite + H2O + NADP(+)  (intracellular)
   Genes: LILAB_35275 or MetaCyc_GJEO_7078_MONOMER

14. Nitrite reductase (NAD(P)H), EC 1.7.1.4
   5 H(+) + nitrite + 3 NADPH <=> NH4(+) + 2 H2O + 3 NADP(+)  (intracellular)
   Genes: LILAB_22500 or LILAB_18775 or LILAB_18780

15. Carbon-dioxide:ammonia ligase (ADP-forming,carbamate-phosphorylating), EC 6.3.4.16
   3 H(+) + carbamoyl phosphate(2-) + 2 ADP + phosphate <=> CO(2) + NH4(+) + H2O + 2 ATP  (intracellular)
   Genes: MetaCyc_GJEO_4944_MONOMER

16. carbonate hydro-lyase (carbon-dioxide-forming), EC 1.6.5.4, 4.2.1.1
   H(+) + bicarbonate <=> CO(2) + H2O  (intracellular)
   Genes: LILAB_05745 or LILAB_15160 or LILAB_31855 or MetaCyc_GJEO_1141_MONOMER or MetaCyc_GJEO_3020_MONOMER or MetaCyc_GJEO_6381_MONOMER

17. ethylnitronate:oxygen 2-oxidoreductase (nitrite-forming), EC 1.13.12.16
   H(+) + nitrite + H2O + flavin mononucleotide + acetaldehyde <=> FMNH2 + nitroethane + dioxygen  (intracellular)
   Genes: LILAB_19045

Genes: LILAB_27815, LILAB_27820, LILAB_06190, LILAB_16925, LILAB_24705, LILAB_29765, LILAB_07165, LILAB_21465, LILAB_27735, MetaCyc_GJEO_5569_MONOMER, MetaCyc_GJEO_5570_MONOMER, MetaCyc_GJEO_3371_MONOMER, LILAB_04155, LILAB_35630, MetaCyc_GJEO_824_MONOMER, MetaCyc_GJEO_7149_MONOMER, LILAB_35275, MetaCyc_GJEO_7078_MONOMER, LILAB_19045, LILAB_18775, LILAB_18780, LILAB_22500, LILAB_05745, LILAB_15160, LILAB_31855, MetaCyc_GJEO_1141_MONOMER, MetaCyc_GJEO_3020_MONOMER, MetaCyc_GJEO_6381_MONOMER, MetaCyc_GJEO_4944_MONOMER

Subsystem: Nitrogen metabolism